One subsystem of AGORA2 Enterococcus faecalis B84847, a genome-scale metabolic model of Enterococcus faecalis B84847, version 2.01: 30 reactions and 40 genes.

- H2O + Salicin 6-phosphate => 2-(Hydroxymethyl)phenol + D-Glucose 6-phosphate in the cytosol. 6-phospho-beta-glucosidase (EC 3.2.1.86), encoded by Q9A_RS06160 or Q9A_RS09820 or Q9A_RS11475 or Q9A_RS04690 or Q9A_RS15940 or Q9A_RS11380 or Q9A_RS11375 or Q9A_RS05540 or Q9A_RS16770. MetaNetX MNXR68225.
- D-Glucose 6-phosphate <=> beta-D-glucose 6-phosphate in the cytosol. alpha-D-Glucose 6-phosphate ketol-isomerase (EC 5.3.1.9), encoded by Q9A_RS05565. MetaNetX MNXR69084.
- beta-D-glucose 6-phosphate <=> D-Fructose 6-phosphate in the cytosol. beta-D-Glucose 6-phosphate ketol-isomerase (EC 5.3.1.9), encoded by Q9A_RS05565. MetaNetX MNXR82946.
- ATP + D-Fructose 6-phosphate => ADP + D-Fructose 1,6-bisphosphate + H+ in the cytosol. Phosphofructokinase (EC 2.7.1.11), encoded by 1151190.3.2209_22.peg. MetaNetX MNXR102507.
- D-Fructose 1,6-bisphosphate <=> Dihydroxyacetone phosphate + Glyceraldehyde 3-phosphate in the cytosol. Fructose-Bisphosphate Aldolase (EC 4.1.2.13), encoded by 1151190.3.170_5.peg. Rhea 14732; KEGG R01068; MetaNetX MNXR99459.
- Dihydroxyacetone phosphate <=> Glyceraldehyde 3-phosphate in the cytosol. Triose-Phosphate Isomerase (EC 5.3.1.1), encoded by 1151190.3.858_45.peg. KEGG R01015; MetaNetX MNXR104918.
- Glyceraldehyde 3-phosphate + NAD+ + phosphate <=> 3-Phospho-D-glyceroyl phosphate + H+ + NADH in the cytosol. Glyceraldehyde-3-Phosphate Dehydrogenase (EC 1.2.1.12, 1.2.1.59), encoded by 1151190.3.461_11.peg. Rhea 10303; KEGG R01061; MetaNetX MNXR100040.
- 3-Phospho-D-glycerate + ATP <=> 3-Phospho-D-glyceroyl phosphate + ADP in the cytosol. Phosphoglycerate Kinase (EC 2.7.2.3), encoded by 1151190.3.859_30.peg. Rhea 14804; KEGG R01512; MetaNetX MNXR102538.
- D-Fructose 1,6-bisphosphate + H2O => D-Fructose 6-phosphate + phosphate in the cytosol. Fructose-Bisphosphatase (EC 3.1.3.11), encoded by 1151190.3.435_9.peg. MetaNetX MNXR99465.
- D-Glucose 6-phosphate <=> D-Fructose 6-phosphate in the cytosol. Glucose-6-Phosphate Isomerase (EC 5.3.1.9), encoded by 1151190.3.419_27.peg. MetaNetX MNXR102535.
- beta D-Glucose 1-phosphate <=> beta-D-glucose 6-phosphate in the cytosol. phosphoglucomutase (EC 5.4.2.2), encoded by Q9A_RS15210 or Q9A_RS14125. MetaNetX MNXR6562.
- D-Glucose 1-phosphate <=> D-Glucose 6-phosphate in the cytosol. Phosphoglucomutase (EC 5.4.2.2, 5.4.2.5, 5.4.2.8), no gene assigned. KEGG R08639; MetaNetX MNXR102548.
- H2O + Salicin 6-phosphate => 2-(Hydroxymethyl)phenol + beta-D-glucose 6-phosphate in the cytosol. Salicin 6 phosphate glucohydrolase (EC 3.2.1.86), encoded by Q9A_RS16770 or Q9A_RS05540 or Q9A_RS11380 or Q9A_RS11375 or Q9A_RS15940 or Q9A_RS09820 or Q9A_RS06160 or Q9A_RS11475 or Q9A_RS04690. MetaNetX MNXR54928.
- Arbutin 6-phosphate + H2O => D-Glucose 6-phosphate + Hydroquinone in the cytosol. Arbutin 6-phosphate glucohydrolase (EC 3.2.1.86), encoded by Q9A_RS05540 or Q9A_RS16770 or Q9A_RS11380 or Q9A_RS11375 or Q9A_RS15940 or Q9A_RS11475 or Q9A_RS04690 or Q9A_RS06160 or Q9A_RS09820. MetaNetX MNXR80352.
- Arbutin 6-phosphate + H2O => beta-D-glucose 6-phosphate + Hydroquinone in the cytosol. Arbutin 6-phosphate glucohydrolase (EC 3.2.1.86), encoded by Q9A_RS11375 or Q9A_RS11380 or Q9A_RS16770 or Q9A_RS05540 or Q9A_RS09820 or Q9A_RS06160 or Q9A_RS11475 or Q9A_RS04690 or Q9A_RS15940. MetaNetX MNXR79708.
- Acetate + ATP + CoA => Acetyl-CoA + AMP + Diphosphate in the cytosol. Acetyl Coenzyme A Synthetase (EC 6.2.1.1), no gene assigned. Rhea 23179; KEGG R00235; MetaNetX MNXR95413.
- S-Acetyldihydrolipoamide + CoA <=> Acetyl-CoA + dihydrolipoamide in the cytosol. pyruvate dehydrogenase (dihydrolipoamide) reversible (EC 2.3.1.12), encoded by Q9A_RS05245. MetaNetX MNXR55828.
- dihydrolipoamide + NAD+ => H+ + lipoamide + NADH in the cytosol. pyruvate dehydrogenase (dihydrolipoamide dehydrogenase) (EC 1.8.1.4), encoded by Q9A_RS06445 or Q9A_RS05250 or Q9A_RS12375. MetaNetX MNXR55548.
- Ethanol + NAD+ <=> Acetaldehyde + H+ + NADH in the cytosol. alcohol dehydrogenase (ethanol) (EC 1.1.1.1, 1.1.1.71), encoded by Q9A_RS13850 or Q9A_RS06325. Rhea 25293; KEGG R00754; MetaNetX MNXR95725.
- 6-Phospho-beta-D-glucosyl-(1,4)-D-glucose + H2O => D-Glucose 6-phosphate + D-glucose in the cytosol. 6-phospho-beta-glucosidase (EC 3.2.1.86), encoded by Q9A_RS11475 or Q9A_RS04690 or Q9A_RS06160 or Q9A_RS09820 or Q9A_RS15940 or Q9A_RS11380 or Q9A_RS11375 or Q9A_RS05540 or Q9A_RS16770. MetaNetX MNXR93692.
- beta D-glucose <=> D-glucose in the cytosol. aldose 1-epimerase (glucose), reversible (EC 5.1.3.3), encoded by Q9A_RS03540 or Q9A_RS14120. MetaNetX MNXR93728.
- ATP + D-glucose => ADP + D-Glucose 6-phosphate + H+ in the cytosol. Hexokinase (D-Glucose:ATP) (EC 2.7.1.1, 2.7.1.2), encoded by Q9A_RS10735. Rhea 17828; KEGG R00299; MetaNetX MNXR100612.
- D-Glycerate 2-phosphate <=> H2O + Phosphoenolpyruvate in the cytosol. Enolase (EC 4.2.1.11), encoded by 1151190.3.857_3.peg. Rhea 10167; KEGG R00658; MetaNetX MNXR97932.
- ADP + H+ + Phosphoenolpyruvate => ATP + Pyruvate in the cytosol. Pyruvate Kinase (EC 2.7.1.40), encoded by 1151190.3.2210_36.peg. Rhea 18160; KEGG R00200; MetaNetX MNXR103371.
- L-lactate + NAD+ <=> H+ + NADH + Pyruvate in the cytosol. L-Lactate Dehydrogenase (EC 1.1.1.27), encoded by Q9A_RS17580 or Q9A_RS12680. Rhea 23447; KEGG R00703; MetaNetX MNXR101040.
- ATP + phosphate + Pyruvate => AMP + H+ + Phosphoenolpyruvate + Diphosphate in the cytosol. Pyruvate,phosphate dikinase. (EC 2.7.9.1), encoded by Q9A_RS14495. MetaNetX MNXR4389.
- ATP + D-Fructose 1-phosphate => ADP + D-Fructose 1,6-bisphosphate + H+ in the cytosol. fructose-1-phosphate kinase (EC 2.7.1.56), encoded by (Q9A_RS07125 or Q9A_RS12495 or Q9A_RS12940) and (Q9A_RS13060 or Q9A_RS12940). MetaNetX MNXR2301.
- ATP + beta D-glucose => ADP + beta-D-glucose 6-phosphate + H+ in the cytosol. ATPD-glucose 6-phosphotransferase (EC 2.7.1.1), encoded by Q9A_RS10735. MetaNetX MNXR5673.
- ATP + D-Tagatose 6-phosphate => ADP + H+ + D-Tagatose 1,6-biphosphate in the cytosol. Phosphofructokinase (EC 2.7.1.11), encoded by ((Q9A_RS12940 or Q9A_RS13060) and (Q9A_RS07125 or Q9A_RS12495 or Q9A_RS12940)) or Q9A_RS14605. MetaNetX MNXR4173.
- D-Glycerate 2-phosphate <=> 3-Phospho-D-glycerate in the cytosol. Phosphoglycerate Mutase (EC 5.4.2.1, 5.4.2.11, 5.4.2.12), encoded by 1151190.3.1805_33.peg or 1151190.3.2734_33.peg. Rhea 15904; KEGG R01518; MetaNetX MNXR102547.

Genes: Q9A_RS06160, Q9A_RS09820, Q9A_RS11475, Q9A_RS04690, Q9A_RS15940, Q9A_RS11380, Q9A_RS11375, Q9A_RS05540, Q9A_RS16770, Q9A_RS13850, Q9A_RS06325, 1151190.3.857_3.peg, 1151190.3.170_5.peg, 1151190.3.435_9.peg, Q9A_RS07125, Q9A_RS12495, Q9A_RS12940, Q9A_RS13060, Q9A_RS05565, Q9A_RS03540, Q9A_RS14120, 1151190.3.461_11.peg, Q9A_RS10735, Q9A_RS17580, Q9A_RS12680, Q9A_RS05245, Q9A_RS06445, Q9A_RS05250, Q9A_RS12375, 1151190.3.2209_22.peg, Q9A_RS14605, 1151190.3.419_27.peg, 1151190.3.859_30.peg, 1151190.3.1805_33.peg, 1151190.3.2734_33.peg, Q9A_RS15210, Q9A_RS14125, Q9A_RS14495, 1151190.3.2210_36.peg, 1151190.3.858_45.peg

Subsystem: Glycolysis/gluconeogenesis